Staphylococcus_epidermidis (RamanLab/Metabolic-Modelling-of-the-ISS-Microbiome): Nicotinate and nicotinamide metabolism
Organism: Staphylococcus epidermidis
7 reactions and 6 genes.
The model file names no subsystems; reactions are grouped by the subsystem or pathway that their identifiers have in BiGG, VMH, KEGG or MetaCyc, so a group may be only a fragment of its pathway.

1. ATP:nicotinamide-nucleotide adenylyltransferase, EC 2.7.7.1, 2.7.7.18
   ATP + Nicotinate ribonucleotide ⇌ PPi + Deamido-NAD  (cytosol)
   Genes: SE1280

2. deamido-NAD+:ammonia ligase (AMP-forming), EC 6.3.5.1, 6.3.1.5
   ATP + NH3 + Deamido-NAD → NAD + PPi + AMP + 2 H+  (cytosol)
   Genes: SE1596

3. N-Ribosylnicotinamide:orthophosphate ribosyltransferase, EC 2.4.2.1
   Phosphate + N-Ribosylnicotinamide ⇌ H+ + Nicotinamide + Ribose 1-phosphate  (cytosol)
   Genes: SE1737

4. Nicotinamide amidohydrolase, EC 3.5.1.19, 3.5.1.4
   H2O + Nicotinamide → NH3 + Niacin  (cytosol)
   Genes: SE1601

5. Nicotinate D-ribonucleoside:orthophosphate ribosyltransferase, EC 2.4.2.1
   Phosphate + Nicotinate D-ribonucleoside ⇌ H+ + Niacin + Ribose 1-phosphate  (cytosol)
   Genes: SE1737

6. Nicotinate D-ribonucleotide:diphosphate phosphoribosyltransferase, EC 2.4.2.11
   PPi + Nicotinate ribonucleotide ⇌ PRPP + Niacin  (cytosol)
   Genes: SE1597

7. ATP:NAD+ 2'-phosphotransferase, EC 2.7.1.23
   ATP + NAD ⇌ NADP + ADP + H+  (cytosol)
   Genes: SE0696